GFM_TBepimetabat4163_SEED_model (celawson87/reverseEcology): Phenylalanine, tyrosine and tryptophan biosynthesis
Organism: an organism or community that the file does not name
13 reactions and 12 genes.
The model file names no subsystems; reactions are grouped by the subsystem or pathway that their identifiers have in BiGG, VMH, KEGG or MetaCyc, so a group may be only a fragment of its pathway.

reaction | equation | compartment | EC | gene rule | PMID
rxn02212_c0: 2-Dehydro-3-deoxy-D-arabino-heptonate 7-phosphate phosphate-lyase | DAHP => H+ + 5-Dehydroquinate + Phosphate | cytosol_0 | 4.6.1.3 | kb|g.236066.CDS.20 | -
rxn02213_c0: 3-Dehydroquinate hydro-lyase | 5-Dehydroquinate => H2O + 3-Dehydroshikimate | cytosol_0 | 4.2.1.10 | kb|g.236066.CDS.19 | -
rxn01740_c0: Shikimate:NADP+ 5-oxidoreductase | NADP + Shikimate <=> H+ + 3-Dehydroshikimate + NADPH | cytosol_0 | 1.1.1.25 | kb|g.236066.CDS.1076 | -
rxn02476_c0: Phosphoenolpyruvate:3-phosphoshikimate | 3-phosphoshikimate + Phosphoenolpyruvate <=> 5-O--1-Carboxyvinyl-3-phosphoshikimate + H+ + Phosphate | cytosol_0 | 2.5.1.19 | kb|g.236066.CDS.307 | -
rxn01255_c0: 5-O-(1-Carboxyvinyl)-3-phosphoshikimate phosphate-lyase | 5-O--1-Carboxyvinyl-3-phosphoshikimate => H+ + Phosphate + Chorismate | cytosol_0 | 4.2.3.5 | kb|g.236066.CDS.22 | -
rxn00726_c0: Chorismate pyruvate-lyase (amino-accepting) | NH3 + Chorismate => H+ + Pyruvate + H2O + Anthranilate | cytosol_0 | 4.1.3.27 | kb|g.236066.CDS.180 and unknown gene | -
rxn00791_c0: N-(5-Phospho-D-ribosyl)anthranilate:pyrophosphate | Anthranilate + PRPP => N-5-phosphoribosyl-anthranilate + PPi | cytosol_0 | 2.4.2.18 | kb|g.236066.CDS.1067 | -
rxn02508_c0: N-(5-Phospho-beta-D-ribosyl)anthranilate ketol-isomerase | N-5-phosphoribosyl-anthranilate <=> 1-(2-carboxyphenylamino)-1-deoxyribulose 5-phosphate | cytosol_0 | 5.3.1.24 | kb|g.236066.CDS.304 | -
rxn02507_c0: 1-(2-Carboxyphenylamino)-1-deoxy-D-ribulose-5-phosphate | H+ + 1-(2-carboxyphenylamino)-1-deoxyribulose 5-phosphate => Indoleglycerol phosphate + H2O + CO2 | cytosol_0 | 4.1.1.48 | kb|g.236066.CDS.305 | -
rxn01682_c0: (1S,2R)-1-C-(indol-3-yl)glycerol 3-phosphate | Indoleglycerol phosphate <=> Glyceraldehyde3-phosphate + indol | cytosol_0 | 4.2.1.20 | kb|g.236066.CDS.302 and kb|g.236066.CDS.303 | -
rxn00474_c0: L-Serine hydro-lyase (adding indoleglycerol-phosphate) | indol + L-Serine => L-Tryptophan + H2O | cytosol_0 | 4.2.1.20 | kb|g.236066.CDS.302 and kb|g.236066.CDS.303 | -
rxn00727_c0: Chorismate pyruvate-lyase (amino-accepting) | L-Glutamine + Chorismate => H+ + Pyruvate + L-Glutamate + Anthranilate | cytosol_0 | 4.1.3.27 | kb|g.236066.CDS.180 and unknown gene | -
rxn01256_c0: Chorismate pyruvatemutase | Chorismate => Prephenate | cytosol_0 | 5.4.99.5 | kb|g.236066.CDS.309 | -

Genes: kb|g.236066.CDS.20, kb|g.236066.CDS.302, kb|g.236066.CDS.303, kb|g.236066.CDS.305, kb|g.236066.CDS.19, kb|g.236066.CDS.180, kb|g.236066.CDS.22, kb|g.236066.CDS.307, kb|g.236066.CDS.304, kb|g.236066.CDS.309, kb|g.236066.CDS.1076, kb|g.236066.CDS.1067